One subsystem of blankName (saracardoso/Metabolic_Models), a genome-scale metabolic model of Homo sapiens: 8 reactions and 7 genes.

reaction | equation | compartment | EC | gene rule | PMID
MAR03027 | L-carnitine [cytosol] + malonyl-carnitin [peroxisome] → L-carnitine [peroxisome] + malonyl-carnitin [cytosol] | several | - | - | 14598172, 18406340, 6361812, 8132483, 1735445, 1988962, 2351134, 2355017, 7892212 Closed in the default model.
MAR03030 | CoA + O-acetylcarnitine ⇌ acetyl-CoA + L-carnitine | peroxisome | 2.3.1.7 | CRAT | 2351134, 12562770, 14598172, 2351134, 6361812, 8132483
MAR03035 | L-carnitine [cytosol] + O-propanoylcarnitine [peroxisome] ⇌ L-carnitine [peroxisome] + O-propanoylcarnitine [cytosol] | several | - | SLC25A20 or SLC25A29 | -
MAR03037 | CoA + O-propanoylcarnitine ⇌ L-carnitine + propanoyl-CoA | peroxisome | 2.3.1.137 | CRAT | 2351134, 12562770
MAR03028 | CoA + malonyl-carnitin → L-carnitine + malonyl-CoA | peroxisome | 2.3.1.21 | CPT1A or CPT1C or CPT1B | 1735445, 1988962, 2355017, 6361812, 7892212 Closed in the default model.
MAR03029 | L-carnitine [cytosol] + O-acetylcarnitine [peroxisome] → L-carnitine [peroxisome] + O-acetylcarnitine [cytosol] | several | - | CRAT | 14598172, 1735445, 18406340, 1988962, 2351134, 2355017, 6361812, 7892212, 8132483 Closed in the default model.
MAR03033 | L-carnitine [cytosol] + L-octanoylcarnitine [peroxisome] → L-carnitine [peroxisome] + L-octanoylcarnitine [cytosol] | several | - | SLC25A20 or SLC25A29 | 14598172, 18406340, 6361812, 8132483, 1735445, 1988962, 2351134, 2355017, 7892212 Closed in the default model.
MAR03034 | CoA + L-octanoylcarnitine → L-carnitine + octanoyl-CoA | peroxisome | 2.3.1.137 | CROT | 1735445, 1988962, 2355017, 6361812, 7892212 Closed in the default model.

Subsystem: Carnitine shuttle (peroxisomal)